Pathway: Biosynthesis of secondary metabolites - Chlamydia trachomatis L2b/8200/07
KEGG pathway ctlq01110
Organism: Chlamydia trachomatis L2b/8200/07 (Prokaryotes > Bacteria > Chlamydiota > Chlamydia)
The steps and any description are KEGG's general ones. This genome's genes are matched to them by orthology.
Class: Pathway map

## Heme biosynthesis, plants and bacteria, glutamate => heme (module M00121, complete in this genome)
Step 1: L-Glutamate <=> L-Glutamyl-tRNA(Glu). tRNA(Glu) + L-Glutamate + ATP <=> L-Glutamyl-tRNA(Glu) + Diphosphate + AMP (R05578, EC 6.1.1.17). Catalysed by glutamyl-tRNA synthetase: L2B8200_00464.
Step 2: L-Glutamyl-tRNA(Glu) <=> (S)-4-Amino-5-oxopentanoate. L-Glutamyl-tRNA(Glu) + NADPH + H+ <=> (S)-4-Amino-5-oxopentanoate + tRNA(Glu) + NADP+ (R04109, EC 1.2.1.70). Catalysed by glutamyl-tRNA reductase: L2B8200_00696.
Step 3: (S)-4-Amino-5-oxopentanoate <=> 5-Aminolevulinate. 5-Aminolevulinate <=> (S)-4-Amino-5-oxopentanoate (R02272, EC 5.4.3.8). Catalysed by glutamate-1-semialdehyde 2,1-aminomutase: L2B8200_00213.
Step 4: 5-Aminolevulinate <=> Porphobilinogen. 2 5-Aminolevulinate <=> Porphobilinogen + 2 H2O (R00036, EC 4.2.1.24). Catalysed by porphobilinogen synthase: L2B8200_00664.
Step 5: Porphobilinogen <=> Hydroxymethylbilane. 4 Porphobilinogen + H2O <=> Hydroxymethylbilane + 4 Ammonia (R00084, EC 2.5.1.61). Catalysed by hydroxymethylbilane synthase: L2B8200_00304.
Step 6: Hydroxymethylbilane <=> Uroporphyrinogen III. Hydroxymethylbilane <=> Uroporphyrinogen III + H2O (R03165, EC 4.2.1.75). Catalysed by uroporphyrinogen-III synthase: L2B8200_00451.
Step 7: Uroporphyrinogen III <=> Coproporphyrinogen III. Uroporphyrinogen III <=> Coproporphyrinogen III + 4 CO2 (R03197, EC 4.1.1.37). Catalysed by uroporphyrinogen decarboxylase: L2B8200_00791.
Step 8: Coproporphyrinogen III <=> Protoporphyrinogen IX. Coproporphyrinogen III + 2 S-Adenosyl-L-methionine <=> Protoporphyrinogen IX + 2 CO2 + 2 L-Methionine + 2 5'-Deoxyadenosine (R06895, EC 1.3.98.3). Catalysed by oxygen-independent coproporphyrinogen III oxidase: L2B8200_00790.
Step 9: Protoporphyrinogen IX <=> Protoporphyrin. Protoporphyrinogen IX + 3 Oxygen <=> Protoporphyrin + 3 Hydrogen peroxide (R03222, EC 1.3.3.4). Catalysed by protoporphyrinogen/coproporphyrinogen III oxidase: L2B8200_00789.
Step 10: Protoporphyrin <=> Heme. Protoporphyrin + Fe2+ <=> Heme + 2 H+ (R00310, EC 4.98.1.1). Catalysed by protoporphyrin/coproporphyrin ferrochelatase: L2B8200_00509.

## Shikimate pathway, phosphoenolpyruvate + erythrose-4P => chorismate (module M00022, complete in this genome)
Step 1: Phosphoenolpyruvate + D-Erythrose 4-phosphate <=> 2-Dehydro-3-deoxy-D-arabino-heptonate 7-phosphate. Phosphoenolpyruvate + D-Erythrose 4-phosphate + H2O <=> 2-Dehydro-3-deoxy-D-arabino-heptonate 7-phosphate + Orthophosphate (R01826, EC 2.5.1.54). Catalysed by 3-deoxy-7-phosphoheptulonate synthase: L2B8200_00395.
Step 2: 2-Dehydro-3-deoxy-D-arabino-heptonate 7-phosphate <=> 3-Dehydroquinate. 2-Dehydro-3-deoxy-D-arabino-heptonate 7-phosphate <=> 3-Dehydroquinate + Orthophosphate (R03083, EC 4.2.3.4). Catalysed by 3-dehydroquinate synthase: L2B8200_00382.
Step 3: 3-Dehydroquinate <=> 3-Dehydroshikimate. 3-Dehydroquinate <=> 3-Dehydroshikimate + H2O (R03084, EC 4.2.1.10). Catalysed by 3-dehydroquinate dehydratase / shikimate dehydrogenase: L2B8200_00383.
Step 4: 3-Dehydroshikimate <=> Shikimate. Shikimate + NADP+ <=> 3-Dehydroshikimate + NADPH + H+ (R02413, EC 1.1.1.25). Catalysed by 3-dehydroquinate dehydratase / shikimate dehydrogenase: L2B8200_00383.
Step 5: Shikimate <=> Shikimate 3-phosphate. ATP + Shikimate <=> ADP + Shikimate 3-phosphate (R02412, EC 2.7.1.71). Catalysed by shikimate kinase: L2B8200_00380.
Step 6: Shikimate 3-phosphate <=> 5-O-(1-Carboxyvinyl)-3-phosphoshikimate. Phosphoenolpyruvate + Shikimate 3-phosphate <=> Orthophosphate + 5-O-(1-Carboxyvinyl)-3-phosphoshikimate (R03460, EC 2.5.1.19). Catalysed by 3-phosphoshikimate 1-carboxyvinyltransferase: L2B8200_00379.
Step 7: 5-O-(1-Carboxyvinyl)-3-phosphoshikimate <=> Chorismate. 5-O-(1-Carboxyvinyl)-3-phosphoshikimate <=> Chorismate + Orthophosphate (R01714, EC 4.2.3.5). Catalysed by chorismate synthase: L2B8200_00381.

## Riboflavin biosynthesis, plants and bacteria, GTP => riboflavin/FMN/FAD (module M00125, partly present)
Step 1: GTP <=> 2,5-Diamino-6-(5-phospho-D-ribosylamino)pyrimidin-4(3H)-one. GTP + 4 H2O <=> Formate + 2,5-Diamino-6-(5-phospho-D-ribosylamino)pyrimidin-4(3H)-one + 2 Orthophosphate (R00425, EC 3.5.4.25). Catalysed by 3,4-dihydroxy 2-butanone 4-phosphate synthase / GTP cyclohydrolase II: L2B8200_00771.
Step 2: 2,5-Diamino-6-(5-phospho-D-ribosylamino)pyrimidin-4(3H)-one <=> 5-Amino-6-(5'-phosphoribosylamino)uracil. 2,5-Diamino-6-(5-phospho-D-ribosylamino)pyrimidin-4(3H)-one + H2O <=> 5-Amino-6-(5'-phosphoribosylamino)uracil + Ammonia (R03459, EC 3.5.4.26). Catalysed by diaminohydroxyphosphoribosylaminopyrimidine deaminase / 5-amino-6-(5-phosphoribosylamino)uracil reductase: L2B8200_00770.
Step 3: 5-Amino-6-(5'-phosphoribosylamino)uracil <=> 5-Amino-6-(5'-phospho-D-ribitylamino)uracil. 5-Amino-6-(5'-phospho-D-ribitylamino)uracil + NADP+ <=> 5-Amino-6-(5'-phosphoribosylamino)uracil + NADPH + H+ (R03458, EC 1.1.1.193). Catalysed by diaminohydroxyphosphoribosylaminopyrimidine deaminase / 5-amino-6-(5-phosphoribosylamino)uracil reductase: L2B8200_00770.
Step 4: 5-Amino-6-(5'-phospho-D-ribitylamino)uracil <=> 5-Amino-6-(1-D-ribitylamino)uracil. Reaction R07280. No gene is listed for this step.
Step 5: New starting compound: D-Ribulose 5-phosphate <=> L-3,4-Dihydroxybutan-2-one 4-phosphate. D-Ribulose 5-phosphate <=> L-3,4-Dihydroxybutan-2-one 4-phosphate + Formate (R07281, EC 4.1.99.12). Catalysed by 3,4-dihydroxy 2-butanone 4-phosphate synthase / GTP cyclohydrolase II: L2B8200_00771.
Step 6: 5-Amino-6-(1-D-ribitylamino)uracil + L-3,4-Dihydroxybutan-2-one 4-phosphate <=> 6,7-Dimethyl-8-(D-ribityl)lumazine. 5-Amino-6-(1-D-ribitylamino)uracil + L-3,4-Dihydroxybutan-2-one 4-phosphate <=> 6,7-Dimethyl-8-(D-ribityl)lumazine + 2 H2O + Orthophosphate (R04457, EC 2.5.1.78). Catalysed by 6,7-dimethyl-8-ribityllumazine synthase: L2B8200_00772.
Step 7: 6,7-Dimethyl-8-(D-ribityl)lumazine <=> Riboflavin. 2 6,7-Dimethyl-8-(D-ribityl)lumazine <=> Riboflavin + 5-Amino-6-(1-D-ribitylamino)uracil (R00066, EC 2.5.1.9). Catalysed by riboflavin synthase: L2B8200_00419.
Step 8: Riboflavin <=> FMN. ATP + Riboflavin <=> ADP + FMN (R00549, EC 2.7.1.26). Catalysed by riboflavin kinase / FMN adenylyltransferase: L2B8200_00094.
Step 9: FMN <=> FAD. ATP + FMN <=> Diphosphate + FAD (R00161, EC 2.7.7.2). Catalysed by riboflavin kinase / FMN adenylyltransferase: L2B8200_00094.

## C5 isoprenoid biosynthesis, non-mevalonate pathway (module M00096, partly present)
Step 1: D-Glyceraldehyde 3-phosphate + Pyruvate <=> 1-Deoxy-D-xylulose 5-phosphate. Pyruvate + D-Glyceraldehyde 3-phosphate <=> 1-Deoxy-D-xylulose 5-phosphate + CO2 (R05636, EC 2.2.1.7). Catalysed by 1-deoxy-D-xylulose-5-phosphate synthase: L2B8200_00341.
Step 2: 1-Deoxy-D-xylulose 5-phosphate <=> 2-C-Methyl-D-erythritol 4-phosphate. 2-C-Methyl-D-erythritol 4-phosphate + NADP+ <=> 1-Deoxy-D-xylulose 5-phosphate + NADPH + H+ (R05688, EC 1.1.1.267). Catalysed by 1-deoxy-D-xylulose-5-phosphate reductoisomerase: L2B8200_00074.
Step 3: 2-C-Methyl-D-erythritol 4-phosphate <=> 4-(Cytidine 5'-diphospho)-2-C-methyl-D-erythritol. 2-C-Methyl-D-erythritol 4-phosphate + CTP <=> 4-(Cytidine 5'-diphospho)-2-C-methyl-D-erythritol + Diphosphate (R05633, EC 2.7.7.60). Catalysed by 2-C-methyl-D-erythritol 4-phosphate cytidylyltransferase: L2B8200_00481.
Step 4: 4-(Cytidine 5'-diphospho)-2-C-methyl-D-erythritol <=> 2-Phospho-4-(cytidine 5'-diphospho)-2-C-methyl-D-erythritol. 4-(Cytidine 5'-diphospho)-2-C-methyl-D-erythritol + ATP <=> 2-Phospho-4-(cytidine 5'-diphospho)-2-C-methyl-D-erythritol + ADP (R05634, EC 2.7.1.148). Catalysed by 4-diphosphocytidyl-2-C-methyl-D-erythritol kinase: L2B8200_00853.
Step 5: 2-Phospho-4-(cytidine 5'-diphospho)-2-C-methyl-D-erythritol <=> 2-C-Methyl-D-erythritol 2,4-cyclodiphosphate. 2-Phospho-4-(cytidine 5'-diphospho)-2-C-methyl-D-erythritol <=> 2-C-Methyl-D-erythritol 2,4-cyclodiphosphate + CMP (R05637, EC 4.6.1.12). Catalysed by 2-C-methyl-D-erythritol 2,4-cyclodiphosphate synthase: L2B8200_00452.
Step 6: 2-C-Methyl-D-erythritol 2,4-cyclodiphosphate <=> 1-Hydroxy-2-methyl-2-butenyl 4-diphosphate. 2-C-Methyl-D-erythritol 2,4-cyclodiphosphate + 2 Reduced ferredoxin <=> 1-Hydroxy-2-methyl-2-butenyl 4-diphosphate + H2O + 2 Oxidized ferredoxin (R08689, EC 1.17.7.1). Catalysed by (E)-4-hydroxy-3-methylbut-2-enyl-diphosphate synthase: L2B8200_00059. Alternatively: 1-Hydroxy-2-methyl-2-butenyl 4-diphosphate + H2O + Oxidized flavodoxin <=> 2-C-Methyl-D-erythritol 2,4-cyclodiphosphate + Reduced flavodoxin (R10859, EC 1.17.7.3). Catalysed by (E)-4-hydroxy-3-methylbut-2-enyl-diphosphate synthase: L2B8200_00059.
Step 7: 1-Hydroxy-2-methyl-2-butenyl 4-diphosphate <=> Isopentenyl diphosphate. 1-Hydroxy-2-methyl-2-butenyl 4-diphosphate + 2 Reduced ferredoxin + 2 H+ <=> Isopentenyl diphosphate + 2 Oxidized ferredoxin + H2O (R05884, EC 1.17.7.4). Catalysed by 4-hydroxy-3-methylbut-2-en-1-yl diphosphate reductase: L2B8200_00916.
Step 8: Isopentenyl diphosphate <=> Dimethylallyl diphosphate. Reaction R01123. No gene is listed for this step.

## Lysine biosynthesis, DAP aminotransferase pathway, aspartate => lysine (module M00527, partly present)
Step 1: L-Aspartate <=> 4-Phospho-L-aspartate. ATP + L-Aspartate <=> ADP + 4-Phospho-L-aspartate (R00480, EC 2.7.2.4). Catalysed by aspartate kinase: L2B8200_00375.
Step 2: 4-Phospho-L-aspartate <=> L-Aspartate 4-semialdehyde. L-Aspartate 4-semialdehyde + Orthophosphate + NADP+ <=> 4-Phospho-L-aspartate + NADPH + H+ (R02291, EC 1.2.1.11). Catalysed by aspartate-semialdehyde dehydrogenase: L2B8200_00376.
Step 3: L-Aspartate 4-semialdehyde <=> (2S,4S)-4-Hydroxy-2,3,4,5-tetrahydrodipicolinate. L-Aspartate 4-semialdehyde + Pyruvate <=> (2S,4S)-4-Hydroxy-2,3,4,5-tetrahydrodipicolinate + H2O (R10147, EC 4.3.3.7). Catalysed by 4-hydroxy-tetrahydrodipicolinate synthase: L2B8200_00374.
Step 4: (2S,4S)-4-Hydroxy-2,3,4,5-tetrahydrodipicolinate <=> 2,3,4,5-Tetrahydrodipicolinate. 2,3,4,5-Tetrahydrodipicolinate + NAD+ + H2O <=> (2S,4S)-4-Hydroxy-2,3,4,5-tetrahydrodipicolinate + NADH + H+ (R04198, EC 1.17.1.8). Catalysed by 4-hydroxy-tetrahydrodipicolinate reductase: L2B8200_00377. Alternatively: 2,3,4,5-Tetrahydrodipicolinate + NADP+ + H2O <=> (2S,4S)-4-Hydroxy-2,3,4,5-tetrahydrodipicolinate + NADPH + H+ (R04199, EC 1.17.1.8). Catalysed by 4-hydroxy-tetrahydrodipicolinate reductase: L2B8200_00377.
Step 5: 2,3,4,5-Tetrahydrodipicolinate <=> LL-2,6-Diaminoheptanedioate. LL-2,6-Diaminoheptanedioate + 2-Oxoglutarate <=> 2,3,4,5-Tetrahydrodipicolinate + L-Glutamate + H2O (R07613, EC 2.6.1.83). Catalysed by LL-diaminopimelate aminotransferase: L2B8200_00404.
Step 6: LL-2,6-Diaminoheptanedioate <=> meso-2,6-Diaminoheptanedioate (R02735, EC 5.1.1.7). Catalysed by diaminopimelate epimerase: L2B8200_00448.
Step 7: meso-2,6-Diaminoheptanedioate <=> L-Lysine. Reaction R00451. No gene is listed for this step.

## Trehalose biosynthesis, D-glucose-1P => trehalose (module M00565, partly present)
Step 1: D-Glucose 1-phosphate <=> ADP-glucose. ATP + D-Glucose 1-phosphate <=> Diphosphate + ADP-glucose (R00948, EC 2.7.7.27). Catalysed by glucose-1-phosphate adenylyltransferase: L2B8200_00513.
Step 2: ADP-glucose <=> Amylose. ADP-glucose + Amylose <=> ADP + Amylose (R02421, EC 2.4.1.21). Catalysed by starch synthase: L2B8200_00846.
Step 3: Amylose <=> Starch (R02110, EC 2.4.1.18). Catalysed by 1,4-alpha-glucan branching enzyme: L2B8200_00925.
Step 4: Starch <=> Maltodextrin. Starch + n H2O <=> (n+1) Maltodextrin (R11261, EC 3.2.1.68). Catalysed by isoamylase: L2B8200_00044.
Step 5: Maltodextrin <=> 1-alpha-D-[(1->4)-alpha-D-Glucosyl](n-1)-alpha-D-glucopyranoside. Reaction R01824. No gene is listed for this step.
Step 6: 1-alpha-D-[(1->4)-alpha-D-Glucosyl](n-1)-alpha-D-glucopyranoside <=> alpha,alpha-Trehalose. Reaction R11256. No gene is listed for this step.

## C10-C20 isoprenoid biosynthesis, bacteria (module M00364, partly present)
Step 1: Dimethylallyl diphosphate + Isopentenyl diphosphate <=> Geranyl diphosphate. Dimethylallyl diphosphate + Isopentenyl diphosphate <=> Diphosphate + Geranyl diphosphate (R01658, EC 2.5.1.1). Catalysed by geranylgeranyl diphosphate synthase, type II: L2B8200_00658.
Step 2: Geranyl diphosphate + Isopentenyl diphosphate <=> trans,trans-Farnesyl diphosphate. Geranyl diphosphate + Isopentenyl diphosphate <=> Diphosphate + trans,trans-Farnesyl diphosphate (R02003, EC 2.5.1.10). Catalysed by geranylgeranyl diphosphate synthase, type II: L2B8200_00658.
Step 3: trans,trans-Farnesyl diphosphate + Isopentenyl diphosphate <=> Geranylgeranyl diphosphate. trans,trans-Farnesyl diphosphate + Isopentenyl diphosphate <=> Diphosphate + Geranylgeranyl diphosphate (R02061, EC 2.5.1.29). Catalysed by geranylgeranyl diphosphate synthase, type II: L2B8200_00658.

## Further reactions
trans-Anhydromevalonate 5-phosphate <=> Isopentenyl phosphate. trans-Anhydromevalonate 5-phosphate <=> Isopentenyl phosphate + CO2 (R12895, EC 4.1.1.126). Catalysed by flavin prenyltransferase: L2B8200_00223.
Glycine <=> L-Serine. 5,10-Methylenetetrahydrofolate + Glycine + H2O <=> Tetrahydrofolate + L-Serine (R00945, EC 2.1.2.1). Catalysed by glycine hydroxymethyltransferase: L2B8200_00450.
Glycine <=> Ammonia. Glycine + Tetrahydrofolate + NAD+ <=> 5,10-Methylenetetrahydrofolate + Ammonia + CO2 + NADH + H+ (R01221, EC 1.4.1.27). Catalysed by dihydrolipoyl dehydrogenase: L2B8200_00584; glycine cleavage system H protein: L2B8200_00287.
Demethylmenaquinol <=> Menaquinol. Demethylmenaquinol + S-Adenosyl-L-methionine <=> Menaquinol + S-Adenosyl-L-homocysteine (R09736, EC 2.1.1.163). Catalysed by demethylmenaquinone methyltransferase / 2-methoxy-6-polyprenyl-1,4-benzoquinol methylase: L2B8200_00446.
4-Hydroxybenzoate + all-trans-Polyprenyl diphosphate <=> 4-Hydroxy-3-polyprenylbenzoate. all-trans-Polyprenyl diphosphate + 4-Hydroxybenzoate <=> 4-Hydroxy-3-polyprenylbenzoate + Diphosphate (R05000, EC 2.5.1.39). Catalysed by 4-hydroxybenzoate polyprenyltransferase: L2B8200_00222.
4-Hydroxy-3-polyprenylbenzoate <=> 2-Polyprenylphenol. 2-Polyprenylphenol + CO2 <=> 4-Hydroxy-3-polyprenylbenzoate (R04985, EC 4.1.1.98). Catalysed by flavin prenyltransferase: L2B8200_00223.
2-Methoxy-6-all-trans-polyprenyl-1,4-benzoquinol <=> 5-Methoxy-2-methyl-3-(all-trans-polyprenyl)benzene-1,4-diol. S-Adenosyl-L-methionine + 2-Methoxy-6-all-trans-polyprenyl-1,4-benzoquinol <=> S-Adenosyl-L-homocysteine + 5-Methoxy-2-methyl-3-(all-trans-polyprenyl)benzene-1,4-diol (R09737, EC 2.1.1.201). Catalysed by demethylmenaquinone methyltransferase / 2-methoxy-6-polyprenyl-1,4-benzoquinol methylase: L2B8200_00446.
D-Mannose 6-phosphate <=> D-Mannose 1-phosphate (R01818, EC 5.4.2.8). Catalysed by phosphomannomutase: L2B8200_00300.
Anthraniloyl-CoA <=> 2-Methylquinolin-4-ol. Anthraniloyl-CoA + 2 Malonyl-CoA <=> 2-Methylquinolin-4-ol + 3 CO2 + 3 CoA (R12049, EC 2.3.1.-). Catalysed by acyl carrier protein: L2B8200_00241.
Indoleglycerol phosphate <=> Indole. Indoleglycerol phosphate <=> Indole + D-Glyceraldehyde 3-phosphate (R02340, EC 4.2.1.20). Catalysed by tryptophan synthase alpha chain: L2B8200_00171; tryptophan synthase beta chain: L2B8200_00170.
(S)-Malate <=> Oxaloacetate. (S)-Malate + NAD+ <=> Oxaloacetate + NADH + H+ (R00342, EC 1.1.1.37). Catalysed by malate dehydrogenase: L2B8200_00389.
Indoleglycerol phosphate <=> L-Tryptophan. L-Serine + Indoleglycerol phosphate <=> L-Tryptophan + D-Glyceraldehyde 3-phosphate + H2O (R02722, EC 4.2.1.20). Catalysed by tryptophan synthase alpha chain: L2B8200_00171; tryptophan synthase beta chain: L2B8200_00170.
Phenylpyruvate <=> L-Phenylalanine. L-Phenylalanine + 2-Oxoglutarate <=> Phenylpyruvate + L-Glutamate (R00694, EC 2.6.1.1). Catalysed by aspartate aminotransferase: L2B8200_00669.
trans,trans-Farnesyl diphosphate <=> di-trans,poly-cis-Undecaprenyl diphosphate. trans,trans-Farnesyl diphosphate + 8 Isopentenyl diphosphate <=> di-trans,poly-cis-Undecaprenyl diphosphate + 8 Diphosphate (R06447, EC 2.5.1.31). Catalysed by undecaprenyl diphosphate synthase: L2B8200_00469.
Acyl-carrier protein + Malonyl-CoA <=> Malonyl-[acyl-carrier protein]. Malonyl-CoA + Acyl-carrier protein <=> CoA + Malonyl-[acyl-carrier protein] (R01626, EC 2.3.1.39). Catalysed by [acyl-carrier-protein] S-malonyltransferase: L2B8200_00243.
Acetyl-CoA <=> Malonyl-CoA. ATP + Acetyl-CoA + HCO3- <=> ADP + Orthophosphate + Malonyl-CoA (R00742, EC 6.4.1.2). Catalysed by acetyl-CoA carboxylase, biotin carboxylase subunit: L2B8200_00126; acetyl-CoA carboxylase carboxyl transferase subunit alpha: L2B8200_00270; acetyl-CoA carboxylase carboxyl transferase subunit beta: L2B8200_00298; acetyl-CoA carboxylase biotin carboxyl carrier protein: L2B8200_00125.
Malonyl-CoA <=> Dodecanoyl-[acyl-carrier protein]. Malonyl-CoA + Acetyl-CoA <=> Dodecanoyl-[acyl-carrier protein] (R11671). Catalysed by 3-oxoacyl-[acyl-carrier protein] reductase: L2B8200_00242; enoyl-[acyl-carrier protein] reductase I: L2B8200_00105; [acyl-carrier-protein] S-malonyltransferase: L2B8200_00243.
L-Aspartate <=> Oxaloacetate. L-Aspartate + 2-Oxoglutarate <=> Oxaloacetate + L-Glutamate (R00355, EC 2.6.1.1). Catalysed by aspartate aminotransferase: L2B8200_00669.
Pyruvate <=> Phosphoenolpyruvate. ATP + Pyruvate <=> ADP + Phosphoenolpyruvate (R00200, EC 2.7.1.40). Catalysed by pyruvate kinase: L2B8200_00342.
Pyruvate <=> Acetyl-CoA. Pyruvate + CoA + NAD+ <=> Acetyl-CoA + CO2 + NADH + H+ (R00209, EC 1.2.1.104). Catalysed by pyruvate dehydrogenase E1 component subunit alpha: L2B8200_00250; pyruvate dehydrogenase E1 component subunit beta: L2B8200_00251; dihydrolipoyl dehydrogenase: L2B8200_00584; pyruvate dehydrogenase E2 component (dihydrolipoyllysine-residue acetyltransferase): L2B8200_00252.
Oxaloacetate <=> Phosphoenolpyruvate. GTP + Oxaloacetate <=> GDP + Phosphoenolpyruvate + CO2 (R00431, EC 4.1.1.32). Catalysed by phosphoenolpyruvate carboxykinase (GTP): L2B8200_00750.
Oxaloacetate <=> Phosphoenolpyruvate. ITP + Oxaloacetate <=> IDP + Phosphoenolpyruvate + CO2 (R00726, EC 4.1.1.32). Catalysed by phosphoenolpyruvate carboxykinase (GTP): L2B8200_00750.
4-Coumarate <=> 4-Hydroxystyrene. 4-Coumarate <=> 4-Hydroxystyrene + CO2 (R02952, EC 4.1.1.102). Catalysed by flavin prenyltransferase: L2B8200_00223.
L-Tyrosine <=> 3-(4-Hydroxyphenyl)pyruvate. L-Tyrosine + 2-Oxoglutarate <=> 3-(4-Hydroxyphenyl)pyruvate + L-Glutamate (R00734, EC 2.6.1.1). Catalysed by aspartate aminotransferase: L2B8200_00669.
Dimethylallyl diphosphate <=> tRNA containing 6-isopentenyladenosine. Dimethylallyl diphosphate + tRNA adenine <=> Diphosphate + tRNA containing 6-isopentenyladenosine (R01122, EC 2.5.1.75). Catalysed by tRNA dimethylallyltransferase: L2B8200_00814.
Dimethylallyl diphosphate <=> 1-Hydroxy-2-methyl-2-butenyl 4-diphosphate. Dimethylallyl diphosphate + 2 Oxidized ferredoxin + H2O <=> 1-Hydroxy-2-methyl-2-butenyl 4-diphosphate + 2 Reduced ferredoxin + 2 H+ (R08210, EC 1.17.7.4). Catalysed by 4-hydroxy-3-methylbut-2-en-1-yl diphosphate reductase: L2B8200_00916.
3-[(1-Carboxyvinyl)oxy]benzoate <=> 6-Amino-6-deoxyfutalosine. S-Adenosyl-L-methionine + 3-[(1-Carboxyvinyl)oxy]benzoate + H2O <=> 6-Amino-6-deoxyfutalosine + L-Methionine + HCO3- (R10667, EC 2.5.1.120). Catalysed by aminodeoxyfutalosine synthase: L2B8200_00444.
Dehypoxanthine futalosine <=> Cyclic dehypoxanthine futalosine. Dehypoxanthine futalosine + S-Adenosyl-L-methionine <=> Cyclic dehypoxanthine futalosine + 5'-Deoxyadenosine + L-Methionine (R08588, EC 1.21.98.1). Catalysed by cyclic dehypoxanthinyl futalosine synthase: L2B8200_00815.
L-Valine <=> 3-Methyl-2-oxobutanoic acid. L-Valine + H2O + NAD+ <=> 3-Methyl-2-oxobutanoic acid + Ammonia + NADH + H+ (R01434, EC 1.4.1.9). Catalysed by leucine dehydrogenase: L2B8200_00821.
L-Isoleucine <=> (S)-3-Methyl-2-oxopentanoic acid. L-Isoleucine + NAD+ + H2O <=> (S)-3-Methyl-2-oxopentanoic acid + Ammonia + NADH + H+ (R02196, EC 1.4.1.9). Catalysed by leucine dehydrogenase: L2B8200_00821.
2-Oxoglutarate <=> Succinyl-CoA. 2-Oxoglutarate + CoA + NAD+ <=> Succinyl-CoA + CO2 + NADH + H+ (R08549, EC 1.2.1.105). Catalysed by 2-oxoglutarate dehydrogenase E1 component: L2B8200_00056; dihydrolipoyl dehydrogenase: L2B8200_00584; 2-oxoglutarate dehydrogenase E2 component (dihydrolipoamide succinyltransferase): L2B8200_00057, L2B8200_00414.
Uroporphyrinogen I <=> Coproporphyrinogen I. Uroporphyrinogen I <=> Coproporphyrinogen I + 4 CO2 (R04972, EC 4.1.1.37). Catalysed by uroporphyrinogen decarboxylase: L2B8200_00791.
Coproporphyrinogen III <=> Coproporphyrin III. Coproporphyrinogen III + 3 Oxygen <=> Coproporphyrin III + 3 Hydrogen peroxide (R04178, EC 1.3.3.15). Catalysed by protoporphyrinogen/coproporphyrinogen III oxidase: L2B8200_00789.
3-Phospho-D-glycerate <=> 3-Phospho-D-glyceroyl phosphate. ATP + 3-Phospho-D-glycerate <=> ADP + 3-Phospho-D-glyceroyl phosphate (R01512, EC 2.7.2.3). Catalysed by phosphoglycerate kinase: L2B8200_00732.
2-Phospho-D-glycerate <=> Phosphoenolpyruvate. 2-Phospho-D-glycerate <=> Phosphoenolpyruvate + H2O (R00658, EC 4.2.1.11). Catalysed by enolase 1/2/3: L2B8200_00614.
2-Phospho-D-glycerate <=> 3-Phospho-D-glycerate (R01518, EC 5.4.2.11). Catalysed by 2,3-bisphosphoglycerate-dependent phosphoglycerate mutase: L2B8200_00762.
CDP-diacylglycerol <=> Phosphatidylserine. CDP-diacylglycerol + L-Serine <=> CMP + Phosphatidylserine (R01800, EC 2.7.8.8). Catalysed by CDP-diacylglycerol---serine O-phosphatidyltransferase: L2B8200_00879.
Phosphatidylserine <=> Phosphatidylethanolamine. Phosphatidylserine <=> Phosphatidylethanolamine + CO2 (R02055, EC 4.1.1.65). Catalysed by phosphatidylserine decarboxylase: L2B8200_00738.
Phosphatidate <=> CDP-diacylglycerol. CTP + Phosphatidate <=> Diphosphate + CDP-diacylglycerol (R01799, EC 2.7.7.41). Catalysed by phosphatidate cytidylyltransferase: L2B8200_00470.
Phosphatidate <=> 1-Acyl-sn-glycerol 3-phosphate. Phosphatidate + CoA <=> 1-Acyl-sn-glycerol 3-phosphate + Acyl-CoA (R02241, EC 2.3.1.51). Catalysed by 1-acyl-sn-glycerol-3-phosphate acyltransferase: L2B8200_00472, L2B8200_00823.
ADP <=> ATP. ATP + NDP <=> ADP + Nucleoside triphosphate (R00331, EC 2.7.4.6). Catalysed by nucleoside-diphosphate kinase: L2B8200_00525.
sn-Glycerol 3-phosphate <=> Glycerone phosphate. sn-Glycerol 3-phosphate + NAD+ <=> Glycerone phosphate + NADH + H+ (R00842, EC 1.1.1.94). Catalysed by glycerol-3-phosphate dehydrogenase (NAD(P)+): L2B8200_00754.
sn-Glycerol 3-phosphate <=> Glycerone phosphate. sn-Glycerol 3-phosphate + NADP+ <=> Glycerone phosphate + NADPH + H+ (R00844, EC 1.1.1.94). Catalysed by glycerol-3-phosphate dehydrogenase (NAD(P)+): L2B8200_00754.
D-Ribulose 5-phosphate <=> D-Xylulose 5-phosphate (R01529, EC 5.1.3.1). Catalysed by ribulose-phosphate 3-epimerase: L2B8200_00123.
2-Polyprenyl-6-methoxy-1,4-benzoquinone <=> 2-Polyprenyl-3-methyl-6-methoxy-1,4-benzoquinone. 2-Polyprenyl-6-methoxy-1,4-benzoquinone + S-Adenosyl-L-methionine <=> 2-Polyprenyl-3-methyl-6-methoxy-1,4-benzoquinone + S-Adenosyl-L-homocysteine (R08774). Catalysed by demethylmenaquinone methyltransferase / 2-methoxy-6-polyprenyl-1,4-benzoquinol methylase: L2B8200_00446.
D-Fructose 6-phosphate <=> D-Fructose 1,6-bisphosphate. ATP + D-Fructose 6-phosphate <=> ADP + D-Fructose 1,6-bisphosphate (R00756, EC 2.7.1.11). Catalysed by 6-phosphofructokinase 1: L2B8200_00206.
D-Fructose 1,6-bisphosphate <=> Glycerone phosphate + D-Glyceraldehyde 3-phosphate (R01068, EC 4.1.2.13). Catalysed by fructose-bisphosphate aldolase, class I: L2B8200_00218.
D-Glyceraldehyde 3-phosphate <=> Glycerone phosphate (R01015, EC 5.3.1.1). Catalysed by triosephosphate isomerase (TIM): L2B8200_00337.
D-Glyceraldehyde 3-phosphate <=> 3-Phospho-D-glyceroyl phosphate. D-Glyceraldehyde 3-phosphate + Orthophosphate + NAD+ <=> 3-Phospho-D-glyceroyl phosphate + NADH + H+ (R01061, EC 1.2.1.12). Catalysed by glyceraldehyde 3-phosphate dehydrogenase (phosphorylating): L2B8200_00531.
D-Glyceraldehyde 3-phosphate + D-Fructose 6-phosphate <=> D-Erythrose 4-phosphate + D-Xylulose 5-phosphate. D-Fructose 6-phosphate + D-Glyceraldehyde 3-phosphate <=> D-Erythrose 4-phosphate + D-Xylulose 5-phosphate (R01067, EC 2.2.1.1). Catalysed by transketolase: L2B8200_00797.
D-Glyceraldehyde 3-phosphate + Sedoheptulose 7-phosphate <=> D-Xylulose 5-phosphate + D-Ribose 5-phosphate. Sedoheptulose 7-phosphate + D-Glyceraldehyde 3-phosphate <=> D-Ribose 5-phosphate + D-Xylulose 5-phosphate (R01641, EC 2.2.1.1). Catalysed by transketolase: L2B8200_00797.
D-Ribose 5-phosphate <=> D-Ribulose 5-phosphate (R01056, EC 5.3.1.6). Catalysed by ribose 5-phosphate isomerase A: L2B8200_00216.
D-Glyceraldehyde 3-phosphate + Sedoheptulose 7-phosphate <=> D-Erythrose 4-phosphate + D-Fructose 6-phosphate. Sedoheptulose 7-phosphate + D-Glyceraldehyde 3-phosphate <=> D-Erythrose 4-phosphate + D-Fructose 6-phosphate (R08575, EC 2.2.1.2). Catalysed by transaldolase: L2B8200_00318.
D-Fructose 6-phosphate <=> D-Fructose 1,6-bisphosphate. Diphosphate + D-Fructose 6-phosphate <=> Orthophosphate + D-Fructose 1,6-bisphosphate (R00764, EC 2.7.1.90). Catalysed by diphosphate-dependent phosphofructokinase: L2B8200_00208.
2-Oxoadipate <=> Glutaryl-CoA. 2-Oxoadipate + CoA + NAD+ <=> Glutaryl-CoA + CO2 + NADH + H+ (R01933, EC 1.2.1.-). Catalysed by dihydrolipoyl dehydrogenase: L2B8200_00584; 2-oxoglutarate dehydrogenase E2 component (dihydrolipoamide succinyltransferase): L2B8200_00057, L2B8200_00414.
Indole <=> L-Tryptophan. L-Serine + Indole <=> L-Tryptophan + H2O (R00674, EC 4.2.1.20). Catalysed by tryptophan synthase alpha chain: L2B8200_00171; tryptophan synthase beta chain: L2B8200_00170.
L-Arginine <=> Agmatine. L-Arginine <=> Agmatine + CO2 (R00566, EC 4.1.1.19). Catalysed by arginine decarboxylase: L2B8200_00386.
(S)-Malate <=> Fumarate. (S)-Malate <=> Fumarate + H2O (R01082, EC 4.2.1.2). Catalysed by fumarate hydratase, class II: L2B8200_00912.
alpha-D-Glucose 6-phosphate <=> beta-D-Glucose 6-phosphate (R02739, EC 5.3.1.9). Catalysed by glucose-6-phosphate isomerase: L2B8200_00391.
beta-D-Glucose 6-phosphate <=> D-Glucono-1,5-lactone 6-phosphate. beta-D-Glucose 6-phosphate + NADP+ <=> D-Glucono-1,5-lactone 6-phosphate + NADPH + H+ (R02736, EC 1.1.1.363, 1.1.1.49). Catalysed by glucose-6-phosphate 1-dehydrogenase: L2B8200_00186.
D-Glucono-1,5-lactone 6-phosphate <=> 6-Phospho-D-gluconate. D-Glucono-1,5-lactone 6-phosphate + H2O <=> 6-Phospho-D-gluconate (R02035, EC 3.1.1.31). Catalysed by 6-phosphogluconolactonase: L2B8200_00187.
6-Phospho-D-gluconate <=> D-Ribulose 5-phosphate. 6-Phospho-D-gluconate + NADP+ <=> D-Ribulose 5-phosphate + CO2 + NADPH + H+ (R01528, EC 1.1.1.44). Catalysed by 6-phosphogluconate dehydrogenase: L2B8200_00066.
6-Phospho-D-gluconate <=> D-Ribulose 5-phosphate. 6-Phospho-D-gluconate + NAD+ <=> D-Ribulose 5-phosphate + CO2 + NADH + H+ (R10221, EC 1.1.1.343). Catalysed by 6-phosphogluconate dehydrogenase: L2B8200_00066.
beta-D-Glucose 6-phosphate <=> D-Glucono-1,5-lactone 6-phosphate. beta-D-Glucose 6-phosphate + NAD+ <=> D-Glucono-1,5-lactone 6-phosphate + NADH + H+ (R10907, EC 1.1.1.363). Catalysed by glucose-6-phosphate 1-dehydrogenase: L2B8200_00186.
alpha-D-Glucose 6-phosphate <=> beta-D-Fructose 6-phosphate (R02740, EC 5.3.1.9). Catalysed by glucose-6-phosphate isomerase: L2B8200_00391.
alpha-D-Glucose 6-phosphate <=> D-Fructose 6-phosphate (R13199, EC 5.3.1.9). Catalysed by glucose-6-phosphate isomerase: L2B8200_00391.
D-Glucose 6-phosphate <=> D-Fructose 6-phosphate (R00771, EC 5.3.1.9). Catalysed by glucose-6-phosphate isomerase: L2B8200_00391.
Starch <=> D-Glucose 1-phosphate. Starch + Orthophosphate <=> Amylose + D-Glucose 1-phosphate (R02111, EC 2.4.1.1). Catalysed by glycogen phosphorylase: L2B8200_00253; 4-alpha-glucanotransferase: L2B8200_00088.
Succinate <=> Succinyl-CoA. ATP + Succinate + CoA <=> ADP + Orthophosphate + Succinyl-CoA (R00405, EC 6.2.1.5). Catalysed by succinyl-CoA synthetase alpha subunit: L2B8200_00875; succinyl-CoA synthetase beta subunit: L2B8200_00874.
Succinate <=> Fumarate. Quinone + Succinate <=> Hydroquinone + Fumarate (R02164, EC 1.3.5.1). Catalysed by succinate dehydrogenase flavoprotein subunit: L2B8200_00619; succinate dehydrogenase iron-sulfur subunit: L2B8200_00618; succinate dehydrogenase cytochrome b subunit: L2B8200_00620.
Fe-coproporphyrin III <=> Coproporphyrin III. Fe-coproporphyrin III + 2 H+ <=> Coproporphyrin III + Fe2+ (R11329, EC 4.99.1.9). Catalysed by protoporphyrin/coproporphyrin ferrochelatase: L2B8200_00509.
Aminofructose 6-phosphate <=> Iminoerythrose 4-phosphate. Aminofructose 6-phosphate + D-Ribose 5-phosphate <=> Iminoerythrose 4-phosphate + Sedoheptulose 7-phosphate (R06590, EC 2.2.1.1). Catalysed by transketolase: L2B8200_00797.
AMP <=> ADP. ATP + AMP <=> 2 ADP (R00127, EC 2.7.4.3). Catalysed by adenylate kinase: L2B8200_00130.
Xanthosine 5'-phosphate <=> Xanthosine. Xanthosine 5'-phosphate + H2O <=> Xanthosine + Orthophosphate (R02719, EC 3.1.3.5). Catalysed by 5'/3'-nucleotidase: L2B8200_00221.
L-Leucine <=> 4-Methyl-2-oxopentanoate. L-Leucine + H2O + NAD+ <=> 4-Methyl-2-oxopentanoate + Ammonia + NADH + H+ (R01088, EC 1.4.1.9). Catalysed by leucine dehydrogenase: L2B8200_00821.
Apo-[acyl-carrier protein] <=> Acyl-carrier protein. CoA + Apo-[acyl-carrier protein] <=> Adenosine 3',5'-bisphosphate + Acyl-carrier protein (R01625, EC 2.7.8.7). Catalysed by holo-[acyl-carrier protein] synthase: L2B8200_00101.
2-Octaprenyl-6-methoxy-1,4-benzoquinone <=> 2-Octaprenyl-3-methyl-6-methoxy-1,4-benzoquinone. 2-Octaprenyl-6-methoxy-1,4-benzoquinone + S-Adenosyl-L-methionine <=> 2-Octaprenyl-3-methyl-6-methoxy-1,4-benzoquinone + S-Adenosyl-L-homocysteine (R04990). Catalysed by demethylmenaquinone methyltransferase / 2-methoxy-6-polyprenyl-1,4-benzoquinol methylase: L2B8200_00446.
(S)-3-Methyl-2-oxopentanoic acid + Enzyme N6-(lipoyl)lysine <=> [Dihydrolipoyllysine-residue (2-methylpropanoyl)transferase] S-(2-methylbutanoyl)dihydrolipoyllysine + CO2 (R04225, EC 1.2.4.4). Catalysed by 2-oxoisovalerate dehydrogenase E1 component: L2B8200_00351.
Enzyme N6-(dihydrolipoyl)lysine + NAD+ <=> Enzyme N6-(lipoyl)lysine + NADH + H+ (R07618, EC 1.8.1.4). Catalysed by dihydrolipoyl dehydrogenase: L2B8200_00584.

## Other genes on the map
L2B8200_00862: putative glycerol-3-phosphate acyltransferase PlsX [K03621; EC 2.3.1.274]

## Modules complete in this genome
Shikimate pathway, phosphoenolpyruvate + erythrose-4P => chorismate (M00022)
Heme biosynthesis, plants and bacteria, glutamate => heme (M00121)
